Folate metabolism in Paenibacillus sp HGH0039
Subsystem of AGORA2 Paenibacillus sp HGH0039, a genome-scale metabolic model of Paenibacillus sp HGH0039, version 2.01. It holds 22 reactions and 19 genes.
Reactions are grouped by the subsystem they have in other AGORA2 strains.

1. 4-amino-4-deoxychorismate synthase, EC 2.6.1.85
   chorismate + L-glutamine → 4-amino-4-deoxychorismate + L-glutamate  (cytoplasm)
   Genes: HMPREF1207_RS28115 or HMPREF1207_RS28115 or HMPREF1207_RS28120
   MetaNetX MNXR30623

2. 4-aminobenzoate synthase, EC 4.1.3.38
   4-amino-4-deoxychorismate → 4-Aminobenzoate + proton + Pyruvate  (cytoplasm)
   Genes: HMPREF1207_RS28110
   MetaNetX MNXR467

3. dihydropteroate synthase, EC 2.5.1.15
   2-Amino-4-hydroxy-6-hydroxymethyl-7,8-dihydropteridine + 4-Aminobenzoate → Dihydropteroate + Water  (cytoplasm)
   Genes: HMPREF1207_RS28105
   MetaNetX MNXR1587

4. dihydrofolate synthase, EC 6.3.2.12
   ATP + Dihydropteroate + L-glutamate → ADP + 7,8-Dihydrofolate + proton + hydrogenphosphate  (cytoplasm)
   Genes: HMPREF1207_RS06375 and HMPREF1207_RS06375
   MetaNetX MNXR32670

5. dihydrofolate reductase, EC 1.5.1.3
   7,8-Dihydrofolate + Nicotinamide adenine dinucleotide phosphate ⇌ Folate + Nicotinamide adenine dinucleotide phosphate - reduced  (cytoplasm)
   Genes: HMPREF1207_RS13195 or HMPREF1207_RS17740
   MetaNetX MNXR2269

6. Dihydrofolate Reductase, EC 1.5.1.3
   7,8-Dihydrofolate + proton + Nicotinamide adenine dinucleotide phosphate - reduced ⇌ Nicotinamide adenine dinucleotide phosphate + 5,6,7,8-Tetrahydrofolate  (cytoplasm)
   Genes: HMPREF1207_RS17740 or HMPREF1207_RS13195
   Rhea 15012; KEGG R00939; MetaNetX MNXR97401

7. TetrahydrofolateL-glutamate gamma-ligase (ADP-forming), EC 6.3.2.17
   ATP + L-glutamate + 5,6,7,8-Tetrahydrofolate → ADP + proton + hydrogenphosphate + Tetrahydrofolyl-[Glu](2)  (cytoplasm)
   Genes: HMPREF1207_RS06375 and HMPREF1207_RS06375
   MetaNetX MNXR82872

8. dihydropteroate synthase, EC 2.5.1.15
   2-Amino-4-hydroxy-6-hydroxymethyl-7,8-dihydropteridine diphosphate + 4-Aminobenzoate → Dihydropteroate + Diphosphate  (cytoplasm)
   Genes: HMPREF1207_RS28105
   MetaNetX MNXR69004

9. Folylpolyglutamate Synthetase (10Fthf), EC 6.3.2.17
   10-Formyltetrahydrofolate + ATP + 4 L-glutamate → 10-formyltetrahydrofolate-[Glu](5) + ADP + 3 Water + proton + hydrogenphosphate  (cytoplasm)
   Genes: HMPREF1207_RS06375 and HMPREF1207_RS06375
   MetaNetX MNXR81305

10. alkaline phosphatase (Dihydroneopterin), EC 3.1.3.1
   7,8-dihydroneopterin 3-triphosphate(4-) + 3 Water → Dihydroneopterin + 2 proton + 3 hydrogenphosphate  (cytoplasm)
   Genes: HMPREF1207_RS05550 or HMPREF1207_RS04885 or HMPREF1207_RS00970
   MetaNetX MNXR603

11. dihydroneopterin aldolase, EC 4.1.2.25
   Dihydroneopterin → 2-Amino-4-hydroxy-6-hydroxymethyl-7,8-dihydropteridine + glycolaldehyde  (cytoplasm)
   Genes: HMPREF1207_RS28100
   MetaNetX MNXR1567

12. 2-amino-4-hydroxy-6-hydroxymethyldihydropteridine diphosphokinase, EC 2.7.6.3
   2-Amino-4-hydroxy-6-hydroxymethyl-7,8-dihydropteridine + ATP → 2-Amino-4-hydroxy-6-hydroxymethyl-7,8-dihydropteridine diphosphate + AMP + proton  (cytoplasm)
   Genes: HMPREF1207_RS28095
   MetaNetX MNXR55638

13. Formiminotetrahydrofolate Cyclodeaminase (Ec 4.3.1.4), EC 3.2.1.18
   5-Formiminotetrahydrofolate + 2 proton ⇌ 5,10-Methenyltetrahydrofolate + Ammonium  (cytoplasm)
   Genes: HMPREF1207_RS01960
   MetaNetX MNXR82885

14. Methenyltetrahydrofolate Cyclohydrolase, EC 3.5.4.9
   Water + 5,10-Methenyltetrahydrofolate ⇌ 10-Formyltetrahydrofolate + proton  (cytoplasm)
   Genes: (HMPREF1207_RS01965 or HMPREF1207_RS21845) and (HMPREF1207_RS01965 or HMPREF1207_RS21845)
   Rhea 23703; KEGG R01655; MetaNetX MNXR101748

15. formyltetrahydrofolate deformylase, EC 3.5.1.10
   10-Formyltetrahydrofolate + Water → Formate + proton + 5,6,7,8-Tetrahydrofolate  (cytoplasm)
   Genes: HMPREF1207_RS16580
   MetaNetX MNXR2317

16. Methylenetetrahydrofolate Dehydrogenase (NADP), EC 1.5.1.5
   5,10-Methylenetetrahydrofolate + Nicotinamide adenine dinucleotide phosphate ⇌ 5,10-Methenyltetrahydrofolate + Nicotinamide adenine dinucleotide phosphate - reduced  (cytoplasm)
   Genes: (HMPREF1207_RS01965 or HMPREF1207_RS21845) and (HMPREF1207_RS01965 or HMPREF1207_RS21845)
   Rhea 22815; KEGG R01220; MetaNetX MNXR101749

17. 5-Formethyltetrahydrofolate Cyclo-Ligase, EC 6.3.3.2
   5-formyltetrahydrofolate(2-) + ATP → ADP + 5,10-Methenyltetrahydrofolate + hydrogenphosphate  (cytoplasm)
   Genes: HMPREF1207_RS15900
   Rhea 10491; KEGG R02301; MetaNetX MNXR99668

18. methylenetetrahydrofolate reductase NADPH2, EC 1.5.1.20
   5-Methyltetrahydrofolate + Nicotinamide adenine dinucleotide phosphate ⇌ 2 proton + 5,10-Methylenetetrahydrofolate + Nicotinamide adenine dinucleotide phosphate - reduced  (cytoplasm)
   Genes: HMPREF1207_RS04045
   MetaNetX MNXR3645

19. GTP 7, 8-8, 9-Dihydrolase, EC 3.5.4.16
   GTP + Water → Formamidopyrimidine nucleoside triphosphate  (cytoplasm)
   Genes: HMPREF1207_RS09565
   MetaNetX MNXR2834

20. Formamidopyrimidine Nucleoside Triphosphate 7, 8-8, 9-Dihydrolase, EC 3.5.4.16
   Formamidopyrimidine nucleoside triphosphate + Water → 2,5-Diaminopyrimidine nucleoside triphosphate + Formate + proton  (cytoplasm)
   Genes: HMPREF1207_RS09565
   MetaNetX MNXR85297

21. GTP 7, 8-8, 9-Dihydrolase, EC 3.5.4.16
   2,5-Diaminopyrimidine nucleoside triphosphate → 2,5-Diamino-6-(5-triphosphoryl-3,4-trihydroxy-2-oxopentyl)- amino-4-oxopyrimidine  (cytoplasm)
   Genes: HMPREF1207_RS09565
   MetaNetX MNXR74388

22. 2-Amino-4-Hydroxy-6- (Erythro-1, 2, 3-Trihydroxypropyl) Dihydropteridine Triphosphate 7, 8-8, 9-Dihydrolase, EC 3.5.4.16
   7,8-dihydroneopterin 3-triphosphate(4-) + Water → 2,5-Diamino-6-(5-triphosphoryl-3,4-trihydroxy-2-oxopentyl)- amino-4-oxopyrimidine  (cytoplasm)
   Genes: HMPREF1207_RS09565
   MetaNetX MNXR74304